One subsystem of EMBL GEMs Clostridium symbiosum WAL 14163, a genome-scale metabolic model of Clostridium symbiosum WAL 14163: 80 reactions and 49 genes.
The model file names no subsystems; reactions are grouped by the subsystem or pathway that their identifiers have in BiGG, VMH, KEGG or MetaCyc, so a group may be only a fragment of its pathway.

1. Adenylate kinase, EC 2.7.4.3
   AMP + ATP <-> 2 ADP  (cytosol)
   Genes: WP_003497814.1

2. Adentylate kinase (GTP), EC 2.7.4.4
   AMP + GTP <-> ADP + GDP  (cytosol)
   Genes: WP_003497814.1

3. Adenylate cyclase, EC 4.6.1.1
   ATP -> CAMP + Diphosphate  (cytosol)

4. 3',5'-cyclic-nucleotide phosphodiesterase, EC 3.1.4.53
   CAMP + H2O -> AMP + H+  (cytosol)
   Genes: QMP28_RS07995 [WP_003499304_1] or WP_003503327.1 or WP_003505152.1

5. ADPribose diphosphatase, EC 3.6.1.13
   ADPribose + H2O -> AMP + 2 H+ + Alpha-D-Ribose 5-phosphate  (cytosol)
   Genes: QMP28_RS08820 [WP_003499001_1] or WP_003500838.1 or WP_044911378.1

6. Ap4A synthetase, EC 2.7.7
   2 ATP + H+ -> P1,P4-Bis(5'-adenosyl) tetraphosphate + Diphosphate  (cytosol)
   Genes: WP_003501906.1

7. Ap4A hydrolase, EC 3.6.1.41
   P1,P4-Bis(5'-adenosyl) tetraphosphate + H2O -> 2 ADP + 2 H+  (cytosol)

8. ATP amine hydrolysis (spontaneous), EC 3.5.4.18
   ATP + H+ + H2O -> ITP + Ammonium  (cytosol)
   Genes: none (spontaneous)

9. Adentylate kinase (ITP)
   AMP + ITP <-> ADP + IDP  (cytosol)
   Genes: WP_003497814.1

10. Nucleoside-triphosphatase (ITP), EC 3.6.1.5
   H2O + ITP -> H+ + IDP + Phosphate  (cytosol)
   Genes: rsgA [WP_003504204_1]

11. Nucleoside triphosphate pyrophosphorylase (itp), EC 3.6.1.8
   H2O + ITP -> H+ + IMP + Diphosphate  (cytosol)
   Genes: rdgB [WP_003501656_1] or WP_003510002.1

12. 5'-nucleotidase (IMP), EC 3.1.3.5
   H2O + IMP -> Inosine + Phosphate  (cytosol)
   Genes: WP_003501738.1

13. Purine-nucleoside phosphorylase (Inosine), EC 2.4.2.15
   Inosine + Phosphate <-> Hypoxanthine + Alpha-D-Ribose 1-phosphate  (cytosol)

14. Hypoxanthine dehydrogenase, EC 1.17.1.4
   H2O + Hypoxanthine + NAD+ -> H+ + NADH + Xanthine  (cytosol)
   Genes: WP_003507826.1 or WP_004462035.1 or (WP_003507826.1 and WP_004462111.1 and WP_024738260.1)

15. Purine-nucleoside phosphorylase (Xanthosine), EC 2.4.2.1
   Phosphate + Xanthosine <-> Alpha-D-Ribose 1-phosphate + Xanthine  (cytosol)

16. Purine-nucleoside phosphorylase (Adenosine), EC 2.4.2.1
   Adenosine + Phosphate <-> Adenine + Alpha-D-Ribose 1-phosphate  (cytosol)
   Genes: WP_004461904.1

17. Adenine deaminase, EC 3.5.4.2
   Adenine + H+ + H2O -> Hypoxanthine + Ammonium  (cytosol)
   Genes: WP_004461893.1

18. Hypoxanthine phosphoribosyltransferase (Hypoxanthine), EC 2.4.2.8
   Hypoxanthine + 5-Phospho-alpha-D-ribose 1-diphosphate -> IMP + Diphosphate  (cytosol)
   Genes: hpt [WP_003504847_1]

19. Adenine phosphoribosyltransferase, EC 2.4.2.8
   Adenine + 5-Phospho-alpha-D-ribose 1-diphosphate -> AMP + Diphosphate  (cytosol)
   Genes: WP_003502050.1

20. Purine-nucleoside phosphorylase (Deoxyadenosine), EC 2.4.2.1
   Deoxyadenosine + Phosphate <-> 2-Deoxy-D-ribose 1-phosphate + Adenine  (cytosol)
   Genes: WP_004461904.1

21. Deoxyuridine phosphorylase, EC 2.4.2.4
   Deoxyuridine + Phosphate <-> 2-Deoxy-D-ribose 1-phosphate + Uracil  (cytosol)
   Genes: WP_003503416.1 or WP_004461904.1

22. Thymidine phosphorylase, EC 2.4.2.4
   Phosphate + Thymidine <-> 2-Deoxy-D-ribose 1-phosphate + Thymine  (cytosol)
   Genes: WP_003503416.1

23. Pyrimidine-nucleoside phosphorylase (uracil), EC 2.4.2.3
   Phosphate + Uridine <-> Alpha-D-Ribose 1-phosphate + Uracil  (cytosol)
   Genes: WP_003503416.1

24. Purine-nucleoside phosphorylase (Guanosine), EC 2.4.2.15
   Guanosine + Phosphate <-> Guanine + Alpha-D-Ribose 1-phosphate  (cytosol)

25. Guanine phosphoribosyltransferase, EC 2.4.2.8
   Guanine + 5-Phospho-alpha-D-ribose 1-diphosphate -> GMP + Diphosphate  (cytosol)
   Genes: WP_003502050.1 or hpt [WP_003504847_1]

26. Guanylate kinase (GMP:ATP), EC 2.7.4.8
   ATP + GMP <-> ADP + GDP  (cytosol)
   Genes: QMP28_RS00240 [WP_003503137_1] or WP_003504162.1

27. 5'-nucleotidase (GMP), EC 3.1.3.5
   GMP + H2O -> Guanosine + Phosphate  (cytosol)
   Genes: WP_003501738.1

28. Uracil phosphoribosyltransferase, EC 2.4.2.9
   5-Phospho-alpha-D-ribose 1-diphosphate + Uracil -> Diphosphate + UMP  (cytosol)
   Genes: upp [WP_003510602_1]

29. 5'-nucleotidase (UMP), EC 3.1.3.5
   H2O + UMP -> Phosphate + Uridine  (cytosol)
   Genes: WP_003497988.1 or WP_003501738.1

30. Uridine kinase  ATPUridine, EC 2.7.1.48
   ATP + Uridine -> ADP + H+ + UMP  (cytosol)
   Genes: WP_003507642.1

31. UMP kinase, EC 2.7.4.4
   ATP + UMP <-> ADP + UDP  (cytosol)
   Genes: pyrH [WP_003499705_1] or WP_004462307.1

32. Uridine kinase (GTP:Uridine), EC 2.7.1.48
   GTP + Uridine -> GDP + H+ + UMP  (cytosol)
   Genes: WP_003507642.1

33. Xanthine dehydrogenase, EC 1.17.1.4
   H2O + NAD+ + Xanthine -> H+ + NADH + Urate  (cytosol)
   Genes: WP_003507826.1 or WP_004462035.1 or (WP_003507826.1 and WP_004462111.1 and WP_024738260.1)

34. Xanthine phosphoribosyltransferase, EC 2.4.2.8
   5-Phospho-alpha-D-ribose 1-diphosphate + Xanthine -> Diphosphate + Xanthosine 5'-phosphate  (cytosol)
   Genes: QMP28_RS19655 [WP_003497185_1]

35. 5'-nucleotidase (XMP), EC 3.1.3.5
   H2O + Xanthosine 5'-phosphate -> Phosphate + Xanthosine  (cytosol)
   Genes: WP_003501738.1

36. Cytidylate kinase (CMP), EC 2.7.4.25
   ATP + CMP <-> ADP + CDP  (cytosol)
   Genes: WP_004462307.1

37. Pyruvate kinase(4), EC 2.7.1.40
   CDP + H+ + Phosphoenolpyruvate -> CTP + Pyruvate  (cytosol)

38. Nucleoside-triphosphatase (CTP), EC 3.6.1.5
   CTP + H2O -> CDP + H+ + Phosphate  (cytosol)
   Genes: rsgA [WP_003504204_1]

39. Ribonucleoside-diphosphate reductase (CDP), EC 1.17.4.1
   CDP + Reduced thioredoxin -> DCDP + H2O + Oxidized thioredoxin  (cytosol)
   Genes: trxA [WP_003503882_1] or (WP_003504134.1 and WP_003504136.1)

40. Cytidylate kinase (dCMP), EC 2.7.4.25
   ATP + DCMP <-> ADP + DCDP  (cytosol)
   Genes: WP_004462307.1

41. Nucleoside triphosphate pyrophosphorylase (ctp), EC 3.6.1.8
   CTP + H2O -> CMP + H+ + Diphosphate  (cytosol)
   Genes: WP_003500838.1 or WP_003510002.1 or WP_044911378.1

42. Ribonucleoside triphosphate reductase  CTP, EC 1.17.4.2
   CTP + Reduced thioredoxin -> DCTP + H2O + Oxidized thioredoxin  (cytosol)
   Genes: QMP28_RS15310 [WP_003503548_1] or WP_003505300.1

43. DCTP deaminase, EC 3.5.4.13
   DCTP + H+ + H2O -> DUTP + Ammonium  (cytosol)
   Genes: WP_003503975.1

44. DUTP diphosphatase, EC 3.6.1.23
   DUTP + H2O -> DUMP + H+ + Diphosphate  (cytosol)
   Genes: WP_003503540.1

45. 5'-nucleotidase (dUMP), EC 3.1.3.89
   DUMP + H2O -> Deoxyuridine + Phosphate  (cytosol)
   Genes: WP_003497988.1

46. Thymidylate synthase, EC 2.1.1.45
   DUMP + 5,10-Methylenetetrahydrofolate -> 7,8-Dihydrofolate + DTMP  (cytosol)
   Genes: WP_003503849.1

47. DTMP kinase, EC 2.7.4.9
   ATP + DTMP <-> ADP + DTDP  (cytosol)

48. Nucleoside-diphosphate kinase (ATP:dTDP), EC 2.7.4.6
   ATP + DTDP <-> ADP + DTTP  (cytosol)

49. Nucleoside triphosphate pyrophosphorylase (dttp), EC 3.6.1.19
   DTTP + H2O -> DTMP + H+ + Diphosphate  (cytosol)
   Genes: WP_003510002.1

50. 5'-nucleotidase (dTMP), EC 3.1.3.89
   DTMP + H2O -> Phosphate + Thymidine  (cytosol)
   Genes: WP_003497988.1

51. Uridylate kinase (dUMP), EC 2.7.4.9
   ATP + DUMP <-> ADP + DUDP  (cytosol)
   Genes: pyrH [WP_003499705_1] or WP_004462307.1

52. Nucleoside triphosphate pyrophosphorylase (dctp), EC 3.6.1.65
   DCTP + H2O -> DCMP + H+ + Diphosphate  (cytosol)
   Genes: WP_003500838.1 or WP_003510002.1 or WP_044911378.1

53. 5'-nucleotidase (dCMP), EC 3.1.3.89
   DCMP + H2O -> Deoxycytidine + Phosphate  (cytosol)

54. Deoxycytidine deaminase, EC 3.5.4.5
   Deoxycytidine + H+ + H2O -> Deoxyuridine + Ammonium  (cytosol)
   Genes: WP_003503415.1

55. Diguanylate cyclase
   2 GTP -> 2 Diphosphate + Cyclic diguanosine monophosphate  (cytosol)
   Genes: WP_003498501.1 or WP_003498912.1 or WP_003499591.1 or QMP28_RS12185 [WP_003499662_1] or WP_003499725.1 or WP_003500288.1 or WP_003503327.1 or WP_044911268.1

56. GTP amine hydrolysis (spontaneous)
   GTP + H+ + H2O -> Ammonium + XTP  (cytosol)
   Genes: none (spontaneous)

57. Nucleoside triphosphate pyrophosphorylase (xtp), EC 3.6.1.66
   H2O + XTP -> H+ + Diphosphate + Xanthosine 5'-phosphate  (cytosol)
   Genes: rdgB [WP_003501656_1]

58. Linear diguanylate phosphodiesterase
   H2O + 5-Phosphoguanylyl(3->5)guanosine -> 2 GMP + H+  (cytosol)

59. Nicotinate-nucleotide adenylyltransferase, EC 2.7.7.18
   ATP + H+ + Nicotinate D-ribonucleotide <-> Deamino-NAD+ + Diphosphate  (cytosol)
   Genes: WP_003497213.1 or nadD [WP_003503964_1]

60. 5'-nucleotidase (CMP), EC 3.1.3.91
   CMP + H2O -> Cytidine + Phosphate  (cytosol)
   Genes: WP_003501738.1

61. Cytidine deaminase, EC 3.5.4.5
   Cytidine + H+ + H2O -> Ammonium + Uridine  (cytosol)
   Genes: WP_003503415.1

62. Cytidine kinase (GTP), EC 2.7.1.48
   Cytidine + GTP -> CMP + GDP + H+  (cytosol)
   Genes: WP_003507642.1

63. 5'-nucleotidase (AMP), EC 3.1.3.5
   AMP + H2O -> Adenosine + Phosphate  (cytosol)
   Genes: WP_003501738.1

64. Adenosine kinase, EC 2.7.1.74
   Adenosine + ATP -> ADP + AMP + H+  (cytosol)
   Genes: WP_003497814.1

65. Nucleoside-triphosphatase (GTP), EC 3.6.5.6
   GTP + H2O -> GDP + H+ + Phosphate  (cytosol)
   Genes: rsgA [WP_003504204_1]

66. Nucleoside triphosphate pyrophosphorylase (gtp), EC 3.6.1.8
   GTP + H2O -> GMP + H+ + Diphosphate  (cytosol)
   Genes: WP_003510002.1

67. Nucleoside triphosphate pyrophosphorylase (atp), EC 3.6.1.8
   ATP + H2O -> AMP + H+ + Diphosphate  (cytosol)
   Genes: WP_003510002.1

68. Nucleoside triphosphate pyrophosphorylase (utp), EC 3.6.1.8
   H2O + UTP -> H+ + Diphosphate + UMP  (cytosol)
   Genes: WP_003510002.1

69. Ribonucleoside-diphosphate reductase (ADP), EC 1.17.4.1
   ADP + Reduced thioredoxin -> DADP + H2O + Oxidized thioredoxin  (cytosol)
   Genes: trxA [WP_003503882_1] or (WP_003504134.1 and WP_003504136.1)

70. Deoxyadenylate kinase, EC 2.7.4.3
   ATP + DAMP <-> ADP + DADP  (cytosol)
   Genes: WP_003497814.1 or WP_003502627.1

71. Ribonucleoside-diphosphate reductase (GDP), EC 1.17.4.1
   GDP + Reduced thioredoxin -> DGDP + H2O + Oxidized thioredoxin  (cytosol)
   Genes: trxA [WP_003503882_1] or (WP_003504134.1 and WP_003504136.1)

72. Deoxyguanylate kinase (dGMP:ATP), EC 2.7.4.8
   ATP + DGMP <-> ADP + DGDP  (cytosol)
   Genes: QMP28_RS00240 [WP_003503137_1] or WP_003504162.1

73. Nucleoside-diphosphate kinase (ATP:dGDP), EC 2.7.4.6
   ATP + DGDP <-> ADP + DGTP  (cytosol)

74. Nucleoside triphosphate pyrophosphorylase (dgtp), EC 3.6.1.19
   DGTP + H2O -> DGMP + H+ + Diphosphate  (cytosol)
   Genes: WP_003510002.1

75. Nucleoside triphosphate tripolyhydrolase, EC 3.1.5.1
   DGTP + H2O -> Deoxyguanosine + Inorganic triphosphate  (cytosol)
   Genes: QMP28_RS10920 [WP_004462018_1]

76. Ribonucleoside-diphosphate reductase (UDP), EC 1.17.4.1
   Reduced thioredoxin + UDP -> DUDP + H2O + Oxidized thioredoxin  (cytosol)
   Genes: trxA [WP_003503882_1] or (WP_003504134.1 and WP_003504136.1)

77. Ribonucleoside triphosphate reductase  ATP, EC 1.17.4.2
   ATP + Reduced thioredoxin -> DATP + H2O + Oxidized thioredoxin  (cytosol)
   Genes: QMP28_RS15310 [WP_003503548_1] or WP_003505300.1

78. Nucleoside triphosphate pyrophosphorylase (datp), EC 3.6.1.19
   DATP + H2O -> DAMP + H+ + Diphosphate  (cytosol)
   Genes: WP_003510002.1

79. Ribonucleoside triphosphate reductase  GTP, EC 1.17.4.2
   GTP + Reduced thioredoxin -> DGTP + H2O + Oxidized thioredoxin  (cytosol)
   Genes: QMP28_RS15310 [WP_003503548_1] or WP_003505300.1

80. Ribonucleoside triphosphate reductase  UTP, EC 1.17.4.2
   Reduced thioredoxin + UTP -> DUTP + H2O + Oxidized thioredoxin  (cytosol)
   Genes: QMP28_RS15310 [WP_003503548_1] or WP_003505300.1

Subsystem: Nucleotide Salvage Pathway